One subsystem of iRJ1321_auto (svooss/iSO1949_N_oceanica-GEM), a genome-scale metabolic model of an organism or community that the file does not name: 19 reactions and 16 genes.

1. dimethylbenzimidazole-riboflavin conversion
   H2O + Ammonia + 3 Oxygen + Nicotinate D-ribonucleotide + 5,6-Dimethylbenzimidazole <=> 4 H+ + Orthophosphate + 3 Formate + Riboflavin  (cytoplasm)

2. riboflavin kinase, EC 2.7.1.26
   Adenosine 5-triphosphate + Riboflavin => H+ + Adenosine 5-diphosphate + Riboflavin-5-phosphate  (cytoplasm)
   Genes: Naga_100527g2 or Naga_100022g30

3. fad synthetase, EC 2.7.7.2
   2 H+ + Adenosine 5-triphosphate + Riboflavin-5-phosphate => Diphosphate + Flavin adenine dinucleotide  (cytoplasm)
   Genes: Naga_100147g8 or Naga_100310g1 or Naga_100022g30 or Naga_100878g1

4. fmn reductase (nadph), EC 1.5.1.38, 1.5.1.39
   2 H+ + Reduced nicotinamide adenine dinucleotide phosphate + Riboflavin-5-phosphate => NADP+ + Reduced FMN  (cytoplasm)
   Genes: Naga_100037g22

5. nicotinate-nucleotide---dimethylbenzimidazole phosphoribosyltransferase, EC 2.4.2.21
   Nicotinate D-ribonucleotide + 5,6-Dimethylbenzimidazole => H+ + Nicotinate + alpha-Ribazole 5-phosphate  (cytoplasm)
   Genes: Naga_100207g8

6. gtp cyclohydrolase ii, EC 3.5.4.25
   3 H2O + Guanosine 5-triphosphate => 2 H+ + Diphosphate + Formate + 2,5-Diamino-6-(1-D-ribosylamino)pyrimidin-4(3H)-one 5-phosphate  (cytoplasm)
   Genes: Naga_100070g7 or Naga_100250g5 or Naga_100158g13 or Naga_100071g6

7. diaminohydroxyphosphoribosylaminopyrimidine deaminase, EC 3.5.4.26
   H2O + 2,5-Diamino-6-(1-D-ribosylamino)pyrimidin-4(3H)-one 5-phosphate => Ammonia + 5-Amino-6-(5-phosphoribosylamino)uracil  (cytoplasm)
   Genes: Naga_100002g158

8. gtp cyclohydrolase ii, EC 3.5.4.25
   3 H2O + Guanosine 5-triphosphate => 2 H+ + Formate + Diphosphate + 2,5-Diamino-6-(1-D-ribosylamino)pyrimidin-4(3H)-one 5-phosphate  (chloroplast)
   Genes: Naga_100070g7 or Naga_100250g5 or Naga_100158g13 or Naga_100071g6

9. diaminohydroxyphosphoribosylaminopyrimidine deaminase, EC 3.5.4.26
   H2O + 2,5-Diamino-6-(1-D-ribosylamino)pyrimidin-4(3H)-one 5-phosphate => Ammonia + 5-Amino-6-(5-phosphoribosylamino)uracil  (chloroplast)
   Genes: Naga_100002g158

10. 5-amino-6-(5-phosphoribosylamino)uracil reductase, EC 1.1.1.193
   H+ + Reduced nicotinamide adenine dinucleotide phosphate + 5-Amino-6-(5-phosphoribosylamino)uracil => NADP+ + 5-Amino-6-(5-phospho-D-ribitylamino)uracil  (chloroplast)
   Genes: Naga_100002g158

11. pyrimidine phosphatase, EC 3.1.3.-
   H2O + 5-Amino-6-(5-phospho-D-ribitylamino)uracil => Orthophosphate + 5-Amino-6-(D-ribitylamino)uracil  (chloroplast)

12. 6,7-dimethyl-8-ribityllumazine synthase, EC 2.5.1.78
   5-Amino-6-(D-ribitylamino)uracil + L-3,4-Dihydroxybutan-2-one 4-phosphate => H+ + Orthophosphate + 2 H2O + 6,7-Dimethyl-8-(D-ribityl)lumazine  (chloroplast)
   Genes: Naga_100017g2

13. riboflavin synthase, EC 2.5.1.9
   H+ + 2 6,7-Dimethyl-8-(D-ribityl)lumazine => 5-Amino-6-(D-ribitylamino)uracil + Riboflavin  (chloroplast)
   Genes: Naga_100218g3 or Naga_100004g9

14. riboflavin kinase, EC 2.7.1.26
   Adenosine 5-triphosphate + Riboflavin => H+ + Adenosine 5-diphosphate + Riboflavin-5-phosphate  (chloroplast)
   Genes: Naga_100527g2 or Naga_100022g30

15. fad synthetase, EC 2.7.7.2
   2 H+ + Adenosine 5-triphosphate + Riboflavin-5-phosphate => Diphosphate + Flavin adenine dinucleotide  (chloroplast)
   Genes: Naga_100147g8 or Naga_100310g1 or Naga_100022g30 or Naga_100878g1

16. fmn reductase (nadph), EC 1.5.1.38, 1.5.1.39
   2 H+ + Reduced nicotinamide adenine dinucleotide phosphate + Riboflavin-5-phosphate => NADP+ + Reduced FMN  (chloroplast)
   Genes: Naga_100037g22

17. 3,4-dihydroxy-2-butanone-4-phosphate synthase, EC 4.1.99.12
   D-Ribulose 5-phosphate => H+ + Formate + L-3,4-Dihydroxybutan-2-one 4-phosphate  (cytoplasm)
   Genes: Naga_100094g7 or Naga_100158g13 or Naga_100071g6

18. 6,7-dimethyl-8-ribityllumazine synthase, EC 2.5.1.78
   5-Amino-6-(D-ribitylamino)uracil + L-3,4-Dihydroxybutan-2-one 4-phosphate => 2 H2O + H+ + Orthophosphate + 6,7-Dimethyl-8-(D-ribityl)lumazine  (cytoplasm)
   Genes: Naga_100017g2

19. 3,4-dihydroxy-2-butanone-4-phosphate synthase, EC 4.1.99.12
   D-Ribulose 5-phosphate => H+ + Formate + L-3,4-Dihydroxybutan-2-one 4-phosphate  (chloroplast)
   Genes: Naga_100094g7 or Naga_100158g13 or Naga_100071g6

Genes: Naga_100002g158, Naga_100218g3, Naga_100004g9, Naga_100207g8, Naga_100017g2, Naga_100147g8, Naga_100310g1, Naga_100022g30, Naga_100878g1, Naga_100527g2, Naga_100037g22, Naga_100070g7, Naga_100250g5, Naga_100158g13, Naga_100071g6, Naga_100094g7

Subsystem: Metabolism of cofactors and vitamins: Riboflavin metabolism